One subsystem of phaeogem Ectocarpus sp2 MALE, a genome-scale metabolic model of Ectocarpus: 5 reactions and 39 genes.

reaction | equation | compartment | EC | gene rule | PMID
(S)-Malate hydro-lyase | (S)-malate ⇌ fumarate + H2O | cytosol | - | (Ecto_sp2_M_contig7196_14202_1) or (Ecto_sp2_M_contig680_13780_1) or (Ecto_sp2_M_contig8322_15314_1) or (Ecto_sp2_M_contig2545_7079_1) | -
RXN-14971 | an electron-transfer quinone + succinate ⇌ an electron-transfer quinol + fumarate | cytosol | - | (Ecto_sp2_M_contig9335_16264_1) or (Ecto_sp2_M_contig2917_7918_1) or (Ecto_sp2_M_contig386_9688_1) | -
IDH (ambiguous) | D-threo-isocitrate + NADP+ ⇌ 2-oxoglutarate + CO2 + NADPH | cytosol | - | (predicted_P_fluviatile_contig8_14676_1_vs_Ecto-sp2_M_contig3011) or (predicted_E_fasciculatus_M_contig413_12783_1_vs_Ecto-sp2_M_contig3011) or (predicted_F_mitchelliae_contig2477_6592_1_vs_Ecto-sp2_M_contig3011) or (predicted_gene_320262_vs_Ecto-sp2_M_contig3011) or (predicted_Ecto_sp5_F_contig1445_2801_1_vs_Ecto-sp2_M_contig3011) or (predicted_M_clavaeformis_F_contig2737_8984_1_vs_Ecto-sp2_M_contig3011) or (predicted_E_crouaniorum_2c_M_contig5_14032_1_vs_Ecto-sp2_M_contig3011) or (predicted_A_nodosum_M_contig2161_11_1_vs_Ecto-sp2_M_contig3011) or (predicted_E_siliculosus_1a_M_contig62_14286_1_vs_Ecto-sp2_M_contig3011) or (predicted_F_serratus_M_contig1061_614_1_vs_Ecto-sp2_M_contig3011) or (predicted_P_lacustris_contig1162_1248_1_vs_Ecto-sp2_M_contig3011) or (predicted_Ec_11_003080_2_vs_Ecto-sp2_M_contig3011) or (predicted_D_dichotoma_M_contig592_16786_1_vs_Ecto-sp2_M_contig3011) or (predicted_C_okamuranus_00203_vs_Ecto-sp2_M_contig3011) or (predicted_F_serratus_M_contig882_20192_1_vs_Ecto-sp2_M_contig3011) or (predicted_C_tenellus_contig2552_1_1_vs_Ecto-sp2_M_contig3011) or (predicted_Ec_11_003080_1_vs_Ecto-sp2_M_contig3011) or (predicted_D_herbacea_M_contig2_4988_1_vs_Ecto-sp2_M_contig3011) or (predicted_S_firma_M_contig1079_756_1_vs_Ecto-sp2_M_contig3011) or (predicted_S_ischiensis_contig3_9461_1_vs_Ecto-sp2_M_contig3011) or (predicted_EsuBft315_6_vs_Ecto-sp2_M_contig3011) or (predicted_Ecto_sp3_F_contig4312_11317_1_vs_Ecto-sp2_M_contig3011) or (predicted_UNPIN0088CG0400_vs_Ecto-sp2_M_contig3011) or (predicted_C_linearis_contig77_15277_1_vs_Ecto-sp2_M_contig3011) or (predicted_S_promiscuus_M_contig10_1212_1_vs_Ecto-sp2_M_contig3011) or (predicted_P_littoralis_Contig180_101_2_vs_Ecto-sp2_M_contig3011) or (predicted_Ecto_sp6_S_contig49_13071_1_vs_Ecto-sp2_M_contig3011) or (predicted_SJ08749_vs_Ecto-sp2_M_contig3011) or (predicted_S_polyschides_M_contig917_18976_1_vs_Ecto-sp2_M_contig3011) or (predicted_Ecto_sp13_S_contig3084_10536_1_vs_Ecto-sp2_M_contig3011) | -
phosphoenolpyruvate carboxylase | phosphoenolpyruvate + hydrogencarbonate → phosphate + oxaloacetate | cytosol | - | Ecto_sp2_M_contig1619_3937_1 | -
Citrate oxaloacetate-lyase ((pro-3S)-CH2COO- -> acetyl-CoA) | acetyl-CoA + H2O + oxaloacetate → citrate + CoA + H+ | cytosol | - | Ecto_sp2_M_contig2511_6993_1 | -

Subsystem: partial TCA cycle (obligate autotrophs)